Terpenoid backbone biosynthesis in Helicobacter pylori P12
Subsystem of 570508.6 (emmamglass/PATHGENN), a genome-scale metabolic model of Helicobacter pylori P12. It holds 10 reactions and 9 genes.
The model file names no subsystems; reactions are grouped by the subsystem or pathway that their identifiers have in BiGG, VMH, KEGG or MetaCyc, so a group may be only a fragment of its pathway.
Identifiers like hpp:HPP12_1421 are KEGG genes, often of other species, which seem to stand in for this genome's matching genes.

1. Cdp-Me Kinase (rxn27525_c), EC 2.7.1.148
   4--cytidine5-diphospho-2-C-methyl-D-erythritol + ATP <-> 2-phospho-4--cytidine5-diphospho-2-C-methyl-D-erythritol + ADP + H+  (cytosol)
   Genes: hpp:HPP12_1421

2. 2-C-methyl-D-erythritol 2,4-cyclodiphosphate synthase (rxn28646_c), EC 4.6.1.12
   2-C-methyl-D-erythritol2-4-cyclodiphosphate + CMP -> 2-phospho-4--cytidine5-diphospho-2-C-methyl-D-erythritol  (cytosol)
   Genes: hpp:HPP12_0424

3. (E)-4-hydroxy-3-methylbut-2-en-1-yl-diphosphate:oxidized ferredoxin (rxn32619_c), EC 1.17.7.1
   2 H+ + 2-C-methyl-D-erythritol2-4-cyclodiphosphate + 2 Reducedferredoxin <-> H2O + 1-Hydroxy-2-methyl-2-butenyl 4-diphosphate + 2 Oxidizedferredoxin  (cytosol)
   Genes: hpp:HPP12_0638

4. (E)-4-hydroxy-3-methylbut-2-en-1-yl diphosphate reductase (rxn26481_c), EC 1.17.1.2
   NADH + 1-Hydroxy-2-methyl-2-butenyl 4-diphosphate + H+ -> NAD + DMAPP + H2O  (cytosol)
   Genes: hpy:HP0400 or sth:STH1670

5. (2E,6E)-farnesyl diphosphate synthetase (rxn38135_c), EC 2.5.1.1
   Isopentenyldiphosphate + DMAPP -> PPi + H+ + Geranyldiphosphate  (cytosol)
   Genes: hpp:HPP12_0926

6. (2E,6E)-farnesyl diphosphate synthase (rxn38104_c), EC 2.5.1.10
   Geranyldiphosphate + Isopentenyldiphosphate -> PPi + H+ + Farnesyldiphosphate  (cytosol)
   Genes: hpp:HPP12_0926

7. (2E,6E)-Farnesyl-Diphosphate:Isopentenyl-Diphosphate Farnesyltranstransferase (Adding 5 Isopentenyl Units) (rxn09037_c), EC 2.5.1.90
   Farnesyldiphosphate + 5 Isopentenyldiphosphate -> Farnesylfarnesylgeraniol + 5 PPi + 5 H+  (cytosol)
   Genes: hpp:HPP12_0240

8. (E)-4-hydroxy-3-methylbut-2-en-1-yl diphosphate reductase (rxn19956_c), EC 1.17.1.2
   NADPH + H+ + 1-Hydroxy-2-methyl-2-butenyl 4-diphosphate -> NADP + Isopentenyldiphosphate + H2O  (cytosol)
   Genes: hpy:HP0400 or sth:STH1670

9. Di-Trans,Poly-Cis-Decaprenyl-Diphosphate:Isopentenyl-Diphosphate (rxn32376_c), EC 2.5.1.31
   trans,trans,cis-Geranylgeranyl diphosphate + 7 Isopentenyldiphosphate -> Bactoprenyl diphosphate + 7 PPi + 7 H+  (cytosol)
   Genes: hpp:HPP12_1187

10. 1-Deoxy-D-xylulose-5-phosphate isomeroreductase (rxn19646_c), EC 1.1.1.267
   2-C-methyl-D-erythritol4-phosphate + NADP <-> NADPH + H+ + 1-deoxy-D-xylulose5-phosphate  (cytosol)
   Genes: hpp:HPP12_0217

Genes: hpy:HP0400, sth:STH1670, hpp:HPP12_1421, hpp:HPP12_0424, hpp:HPP12_1187, hpp:HPP12_0240, hpp:HPP12_0926, hpp:HPP12_0638, hpp:HPP12_0217